De Novo Triacylglycerol Biosynthesis TG(i-20:0/i-17:0/21:0) (PW149599)

Organism: Mus musculus
Category: Metabolic
Propagated by homology from PW041418

Summary:
A triglyceride (TG, triacylglycerol, TAG, or triacylglyceride) is an ester derived from glycerol and three fatty acids. Triglycerides are the main constituents of body fat in humans and other animals, as well as vegetable fat. They are also present in the blood to enable the bidirectional transference of adipose fat and blood glucose from the liver, and are a major component of human skin oils. (Wikipedia) De novo biosynthesis of triglycerides is also known as the phosphatidic acid pathway, and it is mainly associated with the liver and adipose tissue. All membrane-localized enzymes are coloured dark green in the image. First, dihydroxyacetone phosphate (or glycerone phosphate) from glycolysis is used by the cytosolic enzyme glycerol-3-phosphate dehydrogenase [NAD(+)] to synthesize sn-glycerol 3-phosphate. Second, the mitochondrial outer membrane enzyme glycerol-3-phosphate acyltransferase esterifies an acyl-group to the sn-1 position of sn-glycerol 3-phosphate to form 1-acyl-sn-glycerol 3-phosphate (lysophosphatidic acid or LPA). The next three steps are localized to the endoplasmic reticulum membrane. The enzyme 1-acyl-sn-glycerol-3-phosphate acyltransferase converts LPA into phosphatidic acid (1,2-diacyl-sn-glycerol 3-phosphate) by esterifying an acyl-group to the sn-2 position of the glycerol backbone. Next, magnesium-dependent phosphatidate phosphatase catalyzes the conversion of phosphatidic acid into diacylglycerol. Last, the enzyme diacylglycerol O-acyltransferase synthesizes triacylglycerol from diacylglycerol and a fatty acyl-CoA.

Reactions among these elements:
1. Dihydroxyacetone phosphate + NADH => Glycerol 3-phosphate + NAD; catalyst: Glycerol-3-phosphate dehydrogenase [NAD(+)], cytoplasmic (Gpd1)
2. Isoeicosanoyl-CoA + Glycerol 3-phosphate => Coenzyme A + LysoPA(i-20:0/0:0); catalyst: Glycerol-3-phosphate acyltransferase (Gpam)
3. LysoPA(i-20:0/0:0) + Isoheptadecanoyl-CoA => Coenzyme A + PA(i-20:0/i-17:0); catalyst: 1-Acyl-sn-glycerol-3-phosphate acyltransferase (Agpat2)
4. PA(i-20:0/i-17:0) + Water => DG(i-20:0/i-17:0/0:0) + Phosphate; catalyst: Phosphatidate phosphatase (Lpin1)
5. DG(i-20:0/i-17:0/0:0) + Heneicosanoyl-CoA => TG(i-20:0/i-17:0/21:0) + Coenzyme A; catalyst: Diacylglycerol O-acyltransferase

Proteins:
Glycerol-3-phosphate dehydrogenase [NAD(+)], cytoplasmic (Gpd1, P13707)

Metabolites:
Coenzyme A; DG(i-20:0/i-17:0/0:0); Dihydroxyacetone phosphate; Glycerol 3-phosphate; Heneicosanoyl-CoA; Hydrogen Ion; Isoeicosanoyl-CoA; Isoheptadecanoyl-CoA; LysoPA(i-20:0/0:0); NAD; NADH; PA(i-20:0/i-17:0); Phosphate; TG(i-20:0/i-17:0/21:0); Water